allOutput (diCenzo-GC/S_meliloti_pSymA_swapping): Starch and sucrose metabolism
Organism: an organism or community that the file does not name
10 reactions and 9 genes.
The model file names no subsystems; reactions are grouped by the subsystem or pathway that their identifiers have in BiGG, VMH, KEGG or MetaCyc, so a group may be only a fragment of its pathway.

1. Maltose alpha-D-glucosylmutase (rxn01134_c0), EC 5.4.99.16
   Maltose ⇌ TRHL  (cytosol)
   Genes: smb20099

2. CTP:D-glucose-1-phosphate cytidylyltransferase (rxn00702_c0), EC 2.7.7.33
   Glucose-1-phosphate + CTP ⇌ PPi + CDP-glucose  (cytosol)
   Genes: smb21416 or smb21059 or smb21058

3. ATP:alpha-D-glucose-1-phosphate adenyltransferase (rxn00695_c0), EC 2.7.7.27
   ATP + Glucose-1-phosphate ⇌ PPi + ADPglucose  (cytosol)
   Genes: smc03923

4. alpha D Glucoside glucohydrolase maltose (rxn00022m_c0), EC 3.2.1.20
   H2O + Maltose → 2 D-Glucose  (cytosol)
   Genes: smc01532 or smc03064

5. UDP-D-glucuronate carboxy-lyase (rxn01007), EC 4.1.1.35
   H+ + UDPglucuronate ⇌ CO2 + UDP-xylose  (cytosol)
   Genes: smb20458

6. Trehalose-6-phosphate phosphohydrolase (rxn02004), EC 3.1.3.12
   H2O + Trehalose 6-phosphate → H+ + Phosphate + TRHL  (cytosol)
   Genes: unknown gene

7. alpha D Glucoside glucohydrolase sucrose (rxn00022s_c0), EC 3.2.1.20
   H2O + Sucrose → D-Glucose + D-Fructose  (cytosol)
   Genes: smc01532 or smc03064

8. cellobiose glucohydrolase (rxn00020c_c0), EC 3.2.1.21
   H2O + CELB ⇌ 2 beta-D-Glucose  (cytosol)
   Genes: smc03160

9. gentiobiose glucohydrolase (rxn00020g_c0), EC 3.2.1.21
   H2O + Gentiobiose ⇌ 2 beta-D-Glucose  (cytosol)
   Genes: smc03160

10. salicin glucohydrolase (rxn00020s_c0), EC 3.2.1.21
   H2O + Salicin ⇌ beta-D-Glucose + SALC  (cytosol)
   Genes: smc03160

Genes: smb20099, smb21416, smb21059, smb21058, smc03923, smc01532, smc03064, smb20458, smc03160